# 2-Oxocarboxylic acid metabolism - Anoxybacillus gonensis
KEGG pathway agn01210
Organism: Anoxybacillus gonensis (Prokaryotes > Bacteria > Bacilli > Anoxybacillus)
Projected from a reference pathway through KEGG orthologs, so not all of it need apply to this organism.
Only part of this genome's gene assignments is listed here.
Class: Pathway map

[Valine/isoleucine biosynthesis, pyruvate => valine / 2-oxobutanoate => isoleucine (module M00019, complete in this genome)]
(1) Pyruvate => (S)-2-Acetolactate. (S)-2-Acetolactate + CO2 <=> 2 Pyruvate (R00226, EC 2.2.1.6). Catalysed by acetolactate synthase I/II/III large subunit: AFK25_08285, AFK25_11190; acetolactate synthase I/III small subunit: AFK25_11185.
(2) (S)-2-Acetolactate <=> 3-Hydroxy-3-methyl-2-oxobutanoic acid (R05071, EC 1.1.1.86). Catalysed by ketol-acid reductoisomerase: AFK25_11180.
(3) 3-Hydroxy-3-methyl-2-oxobutanoic acid => (R)-2,3-Dihydroxy-3-methylbutanoate. (R)-2,3-Dihydroxy-3-methylbutanoate + NADP+ <=> 3-Hydroxy-3-methyl-2-oxobutanoic acid + NADPH + H+ (R04440, EC 1.1.1.86). Catalysed by ketol-acid reductoisomerase: AFK25_11180.
* Alternative to steps 2-3: (S)-2-Acetolactate => (R)-2,3-Dihydroxy-3-methylbutanoate. (R)-2,3-Dihydroxy-3-methylbutanoate + NADP+ <=> (S)-2-Acetolactate + NADPH + H+ (R04439, EC 1.1.1.86). Catalysed by ketol-acid reductoisomerase: AFK25_11180.
(4) (R)-2,3-Dihydroxy-3-methylbutanoate => 3-Methyl-2-oxobutanoic acid. (R)-2,3-Dihydroxy-3-methylbutanoate <=> 3-Methyl-2-oxobutanoic acid + H2O (R04441, EC 4.2.1.9). Catalysed by dihydroxy-acid dehydratase: AFK25_08320.
(5) 3-Methyl-2-oxobutanoic acid <=> L-Valine. L-Valine + 2-Oxoglutarate <=> 3-Methyl-2-oxobutanoic acid + L-Glutamate (R01214, EC 2.6.1.42). Catalysed by branched-chain amino acid aminotransferase: AFK25_11195.
(6) New starting compound: 2-Oxobutanoate => (S)-2-Aceto-2-hydroxybutanoate. Pyruvate + 2-Oxobutanoate <=> (S)-2-Aceto-2-hydroxybutanoate + CO2 (R08648, EC 2.2.1.6). Catalysed by acetolactate synthase I/II/III large subunit: AFK25_08285, AFK25_11190; acetolactate synthase I/III small subunit: AFK25_11185.
(7) (S)-2-Aceto-2-hydroxybutanoate <=> (R)-3-Hydroxy-3-methyl-2-oxopentanoate (R05069, EC 1.1.1.86). Catalysed by ketol-acid reductoisomerase: AFK25_11180.
(8) (R)-3-Hydroxy-3-methyl-2-oxopentanoate => (R)-2,3-Dihydroxy-3-methylpentanoate. (R)-2,3-Dihydroxy-3-methylpentanoate + NADP+ <=> (R)-3-Hydroxy-3-methyl-2-oxopentanoate + NADPH + H+ (R05068, EC 1.1.1.86). Catalysed by ketol-acid reductoisomerase: AFK25_11180.
(9) (R)-2,3-Dihydroxy-3-methylpentanoate => (S)-3-Methyl-2-oxopentanoic acid. (R)-2,3-Dihydroxy-3-methylpentanoate <=> (S)-3-Methyl-2-oxopentanoic acid + H2O (R05070, EC 4.2.1.9). Catalysed by dihydroxy-acid dehydratase: AFK25_08320.
(10) (S)-3-Methyl-2-oxopentanoic acid <=> L-Isoleucine. L-Isoleucine + 2-Oxoglutarate <=> (S)-3-Methyl-2-oxopentanoic acid + L-Glutamate (R02199, EC 2.6.1.42). Catalysed by branched-chain amino acid aminotransferase: AFK25_11195.

[Citrate cycle, first carbon oxidation, oxaloacetate => 2-oxoglutarate (module M00010, complete in this genome)]
(1) Oxaloacetate + Acetyl-CoA => Citrate. Citrate + CoA <=> Acetyl-CoA + H2O + Oxaloacetate (R00351, EC 2.3.3.5). Catalysed by 2-methylcitrate synthase: AFK25_11615.
(2) Citrate => Isocitrate. Citrate <=> cis-Aconitate + H2O (R01325, EC 4.2.1.3). Catalysed by aconitate hydratase A / 2-methylisocitrate dehydratase: AFK25_06930. Then: Isocitrate <=> cis-Aconitate + H2O (R01900, EC 4.2.1.3). Catalysed by aconitate hydratase A / 2-methylisocitrate dehydratase: AFK25_06930. Alternatively: Citrate <=> Isocitrate (R01324, EC 4.2.1.3). Catalysed by aconitate hydratase A / 2-methylisocitrate dehydratase: AFK25_06930.
(3) Isocitrate => 2-Oxoglutarate. Isocitrate + NADP+ <=> Oxalosuccinate + NADPH + H+ (R01899, EC 1.1.1.42). Catalysed by isocitrate dehydrogenase: AFK25_11610. Then: Oxalosuccinate <=> 2-Oxoglutarate + CO2 (R00268, EC 1.1.1.42). Catalysed by isocitrate dehydrogenase: AFK25_11610. Alternatively: Isocitrate + NADP+ <=> 2-Oxoglutarate + CO2 + NADPH + H+ (R00267, EC 1.1.1.42). Catalysed by isocitrate dehydrogenase: AFK25_11610.

[Ornithine biosynthesis, glutamate => ornithine (module M00028, complete in this genome)]
(1) L-Glutamate => N-Acetyl-L-glutamate. Acetyl-CoA + L-Glutamate <=> CoA + N-Acetyl-L-glutamate (R00259, EC 2.3.1.1). Catalysed by glutamate N-acetyltransferase / amino-acid N-acetyltransferase: AFK25_03370.
(2) N-Acetyl-L-glutamate => N-Acetyl-L-glutamate 5-phosphate. ATP + N-Acetyl-L-glutamate <=> ADP + N-Acetyl-L-glutamate 5-phosphate (R02649, EC 2.7.2.8). Catalysed by acetylglutamate kinase: AFK25_03375.
(3) N-Acetyl-L-glutamate 5-phosphate => N-Acetyl-L-glutamate 5-semialdehyde. N-Acetyl-L-glutamate 5-semialdehyde + Orthophosphate + NADP+ <=> N-Acetyl-L-glutamate 5-phosphate + NADPH + H+ (R03443, EC 1.2.1.38). Catalysed by N-acetyl-gamma-glutamyl-phosphate reductase: AFK25_03365.
(4) N-Acetyl-L-glutamate 5-semialdehyde => N-Acetylornithine. N-Acetylornithine + 2-Oxoglutarate <=> N-Acetyl-L-glutamate 5-semialdehyde + L-Glutamate (R02283, EC 2.6.1.11). Catalysed by acetylornithine/N-succinyldiaminopimelate aminotransferase: AFK25_03380.
(5) N-Acetylornithine => L-Ornithine. N-Acetylornithine + L-Glutamate <=> L-Ornithine + N-Acetyl-L-glutamate (R02282, EC 2.3.1.35). Catalysed by glutamate N-acetyltransferase / amino-acid N-acetyltransferase: AFK25_03370.

[Leucine biosynthesis, 2-oxoisovalerate => 2-oxoisocaproate (module M00432, complete in this genome)]
(1) 3-Methyl-2-oxobutanoic acid + Acetyl-CoA => alpha-Isopropylmalate. alpha-Isopropylmalate + CoA <=> Acetyl-CoA + 3-Methyl-2-oxobutanoic acid + H2O (R01213, EC 2.3.3.13). Catalysed by 2-isopropylmalate synthase: AFK25_11175.
(2) alpha-Isopropylmalate => (2R,3S)-3-Isopropylmalate. alpha-Isopropylmalate <=> 2-Isopropylmaleate + H2O (R03968, EC 4.2.1.33). Catalysed by 3-isopropylmalate/(R)-2-methylmalate dehydratase large subunit: AFK25_11165; 3-isopropylmalate/(R)-2-methylmalate dehydratase small subunit: AFK25_11160. Then: (2R,3S)-3-Isopropylmalate <=> 2-Isopropylmaleate + H2O (R04001, EC 4.2.1.33). Catalysed by 3-isopropylmalate/(R)-2-methylmalate dehydratase large subunit: AFK25_11165; 3-isopropylmalate/(R)-2-methylmalate dehydratase small subunit: AFK25_11160.
(3) (2R,3S)-3-Isopropylmalate => 4-Methyl-2-oxopentanoate. (2R,3S)-3-Isopropylmalate + NAD+ <=> (2S)-2-Isopropyl-3-oxosuccinate + NADH + H+ (R04426, EC 1.1.1.85). Catalysed by 3-isopropylmalate dehydrogenase: AFK25_11170. Then: 4-Methyl-2-oxopentanoate + CO2 <=> (2S)-2-Isopropyl-3-oxosuccinate (R01652). Non-enzymatic.

[Isoleucine biosynthesis, pyruvate => 2-oxobutanoate (module M00535, partly present)]
(1) Pyruvate => (R)-2-Methylmalate. Reaction R07399.
(2) (R)-2-Methylmalate => 2-Methylmaleate. (R)-2-Methylmalate <=> 2-Methylmaleate + H2O (R03896, EC 4.2.1.35). Catalysed by 3-isopropylmalate/(R)-2-methylmalate dehydratase large subunit: AFK25_11165; 3-isopropylmalate/(R)-2-methylmalate dehydratase small subunit: AFK25_11160.
(3) 2-Methylmaleate => D-erythro-3-Methylmalate. 2-Methylmaleate + H2O <=> D-erythro-3-Methylmalate (R03898, EC 4.2.1.35). Catalysed by 3-isopropylmalate/(R)-2-methylmalate dehydratase large subunit: AFK25_11165; 3-isopropylmalate/(R)-2-methylmalate dehydratase small subunit: AFK25_11160.
(4) D-erythro-3-Methylmalate => 2-Oxobutanoate. 2-Oxobutanoate + CO2 + NADH + H+ <=> D-erythro-3-Methylmalate + NAD+ (R00994, EC 1.1.1.85). Catalysed by 3-isopropylmalate dehydrogenase: AFK25_11170.

[Further reactions]
* L-Aspartate => 4-Phospho-L-aspartate. ATP + L-Aspartate <=> ADP + 4-Phospho-L-aspartate (R00480, EC 2.7.2.4). Catalysed by aspartate kinase: AFK25_05955, AFK25_13560.
* 4-Phospho-L-aspartate => L-Aspartate 4-semialdehyde. L-Aspartate 4-semialdehyde + Orthophosphate + NADP+ <=> 4-Phospho-L-aspartate + NADPH + H+ (R02291, EC 1.2.1.11). Catalysed by aspartate-semialdehyde dehydrogenase: AFK25_05950.
* Links 2-Oxoglutarate + L-Phenylalanine and L-Glutamate + Phenylpyruvate. L-Phenylalanine + 2-Oxoglutarate <=> Phenylpyruvate + L-Glutamate (R00694, EC 2.6.1.1). Catalysed by aspartate aminotransferase: AFK25_08750.
* Links 2-Oxoglutarate + L-Tyrosine and L-Glutamate + 3-(4-Hydroxyphenyl)pyruvate. L-Tyrosine + 2-Oxoglutarate <=> 3-(4-Hydroxyphenyl)pyruvate + L-Glutamate (R00734, EC 2.6.1.1). Catalysed by aspartate aminotransferase: AFK25_08750.
* 2-Oxoglutarate => Succinyl-CoA. 2 Reduced ferredoxin + Succinyl-CoA + CO2 + 2 H+ <=> 2 Oxidized ferredoxin + 2-Oxoglutarate + CoA (R01197, EC 1.2.7.11, 1.2.7.3). Catalysed by 2-oxoglutarate/2-oxoacid ferredoxin oxidoreductase subunit alpha: AFK25_06755; 2-oxoglutarate/2-oxoacid ferredoxin oxidoreductase subunit beta: AFK25_06760.
* 2-Oxoglutarate => Succinyl-CoA. 2-Oxoglutarate + CoA + NAD+ <=> Succinyl-CoA + CO2 + NADH + H+ (R08549, EC 1.2.1.105). Catalysed by dihydrolipoyl dehydrogenase: AFK25_04875, AFK25_09760.
* 2-Oxoadipate => Glutaryl-CoA. 2-Oxoadipate + CoA + NAD+ <=> Glutaryl-CoA + CO2 + NADH + H+ (R01933, EC 1.2.1.-). Catalysed by dihydrolipoyl dehydrogenase: AFK25_04875, AFK25_09760.
* Pyruvate => Acetyl-CoA. Pyruvate + CoA + NAD+ <=> Acetyl-CoA + CO2 + NADH + H+ (R00209, EC 1.2.1.104). Catalysed by pyruvate dehydrogenase E1 component subunit alpha: AFK25_04860; pyruvate dehydrogenase E1 component subunit beta: AFK25_04865; dihydrolipoyl dehydrogenase: AFK25_04875, AFK25_09760; pyruvate dehydrogenase E2 component (dihydrolipoyllysine-residue acetyltransferase): AFK25_04870.
* Pyruvate => Acetyl-CoA. 2 Reduced ferredoxin + Acetyl-CoA + CO2 + 2 H+ <=> 2 Oxidized ferredoxin + Pyruvate + CoA (R01196, EC 1.2.7.1, 1.2.7.11). Catalysed by pyruvate ferredoxin oxidoreductase alpha subunit: AFK25_07875; pyruvate ferredoxin oxidoreductase gamma subunit: AFK25_07880; 2-oxoglutarate/2-oxoacid ferredoxin oxidoreductase subunit alpha: AFK25_06755; 2-oxoglutarate/2-oxoacid ferredoxin oxidoreductase subunit beta: AFK25_06760.
* 3-Methyl-2-oxobutanoic acid => 2-Methylpropanoyl-CoA. 3-Methyl-2-oxobutanoic acid + CoA + NAD+ <=> 2-Methylpropanoyl-CoA + CO2 + NADH + H+ (R01210, EC 1.2.1.25). Catalysed by 2-oxoisovalerate dehydrogenase E1 component subunit alpha: AFK25_09755; 2-oxoisovalerate dehydrogenase E1 component subunit beta: AFK25_09750; dihydrolipoyl dehydrogenase: AFK25_04875, AFK25_09760; 2-oxoisovalerate dehydrogenase E2 component (dihydrolipoyl transacylase): AFK25_09745.
* 2-Oxobutanoate => Propanoyl-CoA. 2 Oxidized ferredoxin + 2-Oxobutanoate + CoA <=> 2 Reduced ferredoxin + Propanoyl-CoA + CO2 + 2 H+ (R01199, EC 1.2.7.1). Catalysed by pyruvate ferredoxin oxidoreductase alpha subunit: AFK25_07875; pyruvate ferredoxin oxidoreductase gamma subunit: AFK25_07880.
* 2-Oxobutanoate <=> (S)-2-Aminobutanoate. (S)-2-Aminobutanoate + 2-Oxoglutarate <=> 2-Oxobutanoate + L-Glutamate (R10991, EC 2.6.1.42). Catalysed by branched-chain amino acid aminotransferase: AFK25_11195.
* (S)-3-Methyl-2-oxopentanoic acid => (S)-2-Methylbutanoyl-CoA. (S)-3-Methyl-2-oxopentanoic acid + CoA + NAD+ <=> (S)-2-Methylbutanoyl-CoA + CO2 + NADH + H+ (R03171, EC 1.2.1.25). Catalysed by 2-oxoisovalerate dehydrogenase E1 component subunit alpha: AFK25_09755; 2-oxoisovalerate dehydrogenase E1 component subunit beta: AFK25_09750; dihydrolipoyl dehydrogenase: AFK25_04875, AFK25_09760; 2-oxoisovalerate dehydrogenase E2 component (dihydrolipoyl transacylase): AFK25_09745.
* Oxaloacetate <=> L-Aspartate. L-Aspartate + 2-Oxoglutarate <=> Oxaloacetate + L-Glutamate (R00355, EC 2.6.1.1). Catalysed by aspartate aminotransferase: AFK25_08750.
* alpha-Isopropylmalate => (2R,3S)-3-Isopropylmalate. (2R,3S)-3-Isopropylmalate <=> alpha-Isopropylmalate (R10170, EC 4.2.1.33). Catalysed by 3-isopropylmalate/(R)-2-methylmalate dehydratase large subunit: AFK25_11165; 3-isopropylmalate/(R)-2-methylmalate dehydratase small subunit: AFK25_11160.
* (2R,3S)-3-Isopropylmalate => 4-Methyl-2-oxopentanoate. (2R,3S)-3-Isopropylmalate + NAD+ <=> 4-Methyl-2-oxopentanoate + CO2 + NADH + H+ (R10052, EC 1.1.1.85). Catalysed by 3-isopropylmalate dehydrogenase: AFK25_11170.
* 4-Methyl-2-oxopentanoate <=> L-Leucine. L-Leucine + 2-Oxoglutarate <=> 4-Methyl-2-oxopentanoate + L-Glutamate (R01090, EC 2.6.1.42). Catalysed by branched-chain amino acid aminotransferase: AFK25_11195.
* 4-Methyl-2-oxopentanoate => 3-Methylbutanoyl-CoA. 4-Methyl-2-oxopentanoate + CoA + NAD+ <=> 3-Methylbutanoyl-CoA + CO2 + NADH + H+ (R01651, EC 1.2.1.25). Catalysed by 2-oxoisovalerate dehydrogenase E1 component subunit alpha: AFK25_09755; 2-oxoisovalerate dehydrogenase E1 component subunit beta: AFK25_09750; dihydrolipoyl dehydrogenase: AFK25_04875, AFK25_09760; 2-oxoisovalerate dehydrogenase E2 component (dihydrolipoyl transacylase): AFK25_09745.
* 2-(2'-Methylthio)ethylmalic acid <=> 3-(2'-Methylthio)ethylmalic acid (R08620, EC 4.2.1.170). Catalysed by 3-isopropylmalate/(R)-2-methylmalate dehydratase large subunit: AFK25_11165.
* Links 2-Oxo-5-methylthiopentanoic acid and Homomethionine. 2-Oxo-5-methylthiopentanoic acid + L-Amino acid <=> Homomethionine + 2-Oxo acid (R08622, EC 2.6.1.-). Catalysed by branched-chain amino acid aminotransferase: AFK25_11195.
* 2-(3'-Methylthio)propylmalic acid <=> 3-(3'-Methylthio)propylmalic acid (R08624, EC 4.2.1.170). Catalysed by 3-isopropylmalate/(R)-2-methylmalate dehydratase large subunit: AFK25_11165.
* Links 2-Oxo-6-methylthiohexanoic acid and Dihomomethionine. 2-Oxo-6-methylthiohexanoic acid + L-Amino acid <=> Dihomomethionine + 2-Oxo acid (R08626, EC 2.6.1.-). Catalysed by branched-chain amino acid aminotransferase: AFK25_11195.
* 2-(4'-Methylthio)butylmalic acid <=> 3-(4'-Methylthio)butylmalic acid (R08628, EC 4.2.1.170). Catalysed by 3-isopropylmalate/(R)-2-methylmalate dehydratase large subunit: AFK25_11165.
* 2-(5'-Methylthio)pentylmalic acid <=> 3-(5'-Methylthio)pentylmalic acid (R08634, EC 4.2.1.170). Catalysed by 3-isopropylmalate/(R)-2-methylmalate dehydratase large subunit: AFK25_11165.
* 2-(6'-Methylthio)hexylmalic acid <=> 3-(6'-Methylthio)hexylmalic acid (R08641, EC 4.2.1.170). Catalysed by 3-isopropylmalate/(R)-2-methylmalate dehydratase large subunit: AFK25_11165.
* 2-(7'-Methylthio)heptylmalic acid <=> 3-(7'-Methylthio)heptylmalic acid (R08645, EC 4.2.1.170). Catalysed by 3-isopropylmalate/(R)-2-methylmalate dehydratase large subunit: AFK25_11165.

[Modules complete in this genome]
* Valine/isoleucine biosynthesis, pyruvate => valine / 2-oxobutanoate => isoleucine (M00019)
* Ornithine biosynthesis, glutamate => ornithine (M00028)
* Citrate cycle, first carbon oxidation, oxaloacetate => 2-oxoglutarate (M00010)
* Citrate cycle, second carbon oxidation, 2-oxoglutarate => oxaloacetate (M00011)
* Leucine biosynthesis, 2-oxoisovalerate => 2-oxoisocaproate (M00432)
* Pyruvate oxidation, pyruvate => acetyl-CoA (M00307)
